One subsystem of KBase model GCF_001432245.1, a genome-scale metabolic model of Staphylococcus equorum: 29 reactions and 19 genes.
The model file names no subsystems; reactions are grouped by the subsystem or pathway that their identifiers have in BiGG, VMH, KEGG or MetaCyc, so a group may be only a fragment of its pathway.

reaction | equation | compartment | EC | gene rule | PMID
biotin-carboxyl-carrier-protein:carbon-dioxide ligase (ADP-forming) | ATP + H2CO3 + Holo-[carboxylase] <=> ADP + Phosphate + H+ + Carboxybiotin-carboxyl-carrier protein | cytosol | 6.3.4.14 | SE1039_RS07145 and SE1039_RS06775 and SE1039_RS06465 and SE1039_RS06770 | -
Dodecanoyl-[acyl-carrier protein]:malonyl-CoA C-acyltransferase(decarboxylating, oxoacyl- and enoyl-reducing) | NADH + 2 H+ + (2E)-Dodecenoyl-[acp] => NAD + Dodecanoyl-ACP | cytosol | 1.3.1.9, 2.3.1.86 | SE1039_RS03830 | -
dodecanoyl-[acyl-carrier-protein]:malonyl-[acyl-carrier-protein] C-acyltransferase (decarboxylating) | Dodecanoyl-ACP + Malonyl-acyl-carrierprotein- => CO2 + 3-oxotetradecanoyl-acp + ACP | cytosol | 2.3.1.179, 2.3.1.180, 2.3.1.41 | SE1039_RS03710 and SE1039_RS03715 and SE1039_RS01940 | -
(3R)-3-Hydroxytetradecanoyl-[acyl-carrier-protein]:NADP+ oxidoreductase | NADP + HMA <=> NADPH + 3-oxotetradecanoyl-acp | cytosol | 1.1.1.100, 2.3.1.85, 2.3.1.86 | SE1039_RS00520 and SE1039_RS00530 and SE1039_RS05210 and SE1039_RS12390 and SE1039_RS00510 and SE1039_RS00120 and SE1039_RS05250 | -
[Acyl-carrier-protein] acetyltransferase | CoA + H+ + hexadecanoyl-acp <=> Palmitoyl-CoA + ACP | cytosol | - | SE1039_RS05205 | -
Malonyl-CoA:[acyl-carrier-protein] S-malonyltransferase | H+ + Malonyl-CoA + ACP <=> CoA + Malonyl-acyl-carrierprotein- | cytosol | 2.3.1.39, 2.3.1.85, 2.3.1.86 | SE1039_RS05205 | -
butyryl-[acyl-carrier protein]:malonyl-[acyl-carrier-protein] C-acyltransferase (decarboxylating) | Butyryl-ACP + Malonyl-acyl-carrierprotein- => CO2 + 3-Oxohexanoyl-[acp] + ACP | cytosol | 2.3.1.179, 2.3.1.180, 2.3.1.41 | SE1039_RS03710 and SE1039_RS03715 and SE1039_RS01940 | -
(3R)-3-Hydroxyhexanoyl-[acyl-carrier-protein]:NADP+ oxidoreductase | NADP + D-3-Hydroxyhexanoyl-[acp] <=> NADPH + 3-Oxohexanoyl-[acp] | cytosol | 1.1.1.100, 2.3.1.85, 2.3.1.86 | SE1039_RS00520 and SE1039_RS00530 and SE1039_RS05210 and SE1039_RS00120 and SE1039_RS00510 and SE1039_RS12390 and SE1039_RS05250 | -
acetyl-CoA:[acyl-carrier-protein] S-acetyltransferase | Acetyl-CoA + ACP <=> CoA + Acetyl-ACP | cytosol | 2.3.1.179, 2.3.1.180, 2.3.1.38 | SE1039_RS03710 and SE1039_RS03715 and SE1039_RS01940 | -
Acyl-[acyl-carrier-protein]:malonyl-[acyl-carrier-protein] C-acyltransferase (decarboxylating) | Malonyl-acyl-carrierprotein- + Acetyl-ACP => CO2 + Acetoacetyl-ACP + ACP | cytosol | 2.3.1.179, 2.3.1.180, 2.3.1.41 | SE1039_RS03710 and SE1039_RS03715 and SE1039_RS01940 | -
(3R)-3-Hydroxybutanoyl-[acyl-carrier protein]:NADP+ oxidoreductase | NADP + (R)-3-Hydroxybutanoyl-[acyl-carrier protein] <=> NADPH + Acetoacetyl-ACP | cytosol | 1.1.1.100, 2.3.1.85, 2.3.1.86 | SE1039_RS00520 and SE1039_RS00530 and SE1039_RS05210 and SE1039_RS12390 and SE1039_RS00510 and SE1039_RS00120 and SE1039_RS05250 | -
hexanoyl-[acyl-carrier protein]:malonyl-[acyl-carrier-protein] C-acyltransferase (decarboxylating) | H+ + Hexanoyl-ACP + Malonyl-acyl-carrierprotein- => CO2 + 3-oxooctanoyl-acp + ACP | cytosol | 2.3.1.179, 2.3.1.180, 2.3.1.41 | SE1039_RS03710 and SE1039_RS03715 and SE1039_RS01940 | -
(3R)-3-Hydroxyoctanoyl-[acyl-carrier-protein]:NADP+ oxidoreductase | NADP + (R)-3-Hydroxyoctanoyl-[acyl-carrier protein] <=> NADPH + H+ + 3-oxooctanoyl-acp | cytosol | 1.1.1.100, 2.3.1.85, 2.3.1.86 | SE1039_RS00520 and SE1039_RS00530 and SE1039_RS05210 and SE1039_RS12390 and SE1039_RS00510 and SE1039_RS00120 and SE1039_RS05250 | -
Decanoyl-[acyl-carrier protein]:malonyl-[acyl-carrier-protein] C-acyltransferase (decarboxylating) | Decanoyl-ACP + Malonyl-acyl-carrierprotein- => CO2 + 3-oxododecanoyl-acp + ACP | cytosol | 2.3.1.179, 2.3.1.180, 2.3.1.41 | SE1039_RS03710 and SE1039_RS03715 and SE1039_RS01940 | -
(3R)-3-Hydroxydodecanoyl-[acyl-carrier-protein]:NADP+ oxidoreductase | NADP + D-3-Hydroxydodecanoyl-[acp] <=> NADPH + 3-oxododecanoyl-acp | cytosol | 1.1.1.100, 2.3.1.85, 2.3.1.86 | SE1039_RS00520 and SE1039_RS00530 and SE1039_RS05210 and SE1039_RS12390 and SE1039_RS00120 and SE1039_RS00510 and SE1039_RS05250 | -
Tetradecanoyl-[acyl-carrier protein]:malonyl-[acyl-carrier-protein] C-acyltransferase (decarboxylating) | Myristoyl-ACP + Malonyl-acyl-carrierprotein- => CO2 + 3-oxohexadecanoyl-acp + ACP | cytosol | 2.3.1.179, 2.3.1.180, 2.3.1.41 | SE1039_RS03710 and SE1039_RS03715 and SE1039_RS01940 | -
(3R)-3-Hydroxypalmitoyl-[acyl-carrier-protein]:NADP+ oxidoreductase | NADP + R-3-hydroxypalmitoyl-acyl-carrierprotein- <=> NADPH + 3-oxohexadecanoyl-acp | cytosol | 1.1.1.100, 2.3.1.85, 2.3.1.86 | SE1039_RS00520 and SE1039_RS00530 and SE1039_RS05210 and SE1039_RS12390 and SE1039_RS00120 and SE1039_RS00510 and SE1039_RS05250 | -
Octanoyl-[acyl-carrier protein]:malonyl-[acyl-carrier-protein] C-acyltransferase (decarboxylating) | Octanoyl-ACP + Malonyl-acyl-carrierprotein- => CO2 + 3-oxodecanoyl-acp + ACP | cytosol | 2.3.1.179, 2.3.1.180, 2.3.1.41 | SE1039_RS03710 and SE1039_RS03715 and SE1039_RS01940 | -
(3R)-3-Hydroxydecanoyl-[acyl-carrier-protein]:NADP+ oxidoreductase | NADP + (R)-3-Hydroxydecanoyl-[acyl-carrier protein] <=> NADPH + H+ + 3-oxodecanoyl-acp | cytosol | 1.1.1.100, 2.3.1.85, 2.3.1.86 | SE1039_RS00520 and SE1039_RS00530 and SE1039_RS05210 and SE1039_RS12390 and SE1039_RS00510 and SE1039_RS00120 and SE1039_RS05250 | -
Decanoyl-[acyl-carrier protein]:malonyl-CoA C-acyltransferase(decarboxylating, oxoacyl- and enoyl-reducing) | NADH + 2 H+ + (2E)-Decenoyl-[acp] => NAD + Decanoyl-ACP | cytosol | 1.3.1.9, 2.3.1.86 | SE1039_RS03830 | -
Butyryl-[acyl-carrier protein]:malonyl-CoA C-acyltransferase(decarboxylating, oxoacyl- and enoyl-reducing) | NADH + 2 H+ + But-2-enoyl-[acyl-carrier protein] => NAD + Butyryl-ACP | cytosol | 1.3.1.9, 2.3.1.86 | SE1039_RS03830 | -
rxn07579 | NADH + H+ + (2E)-Octadecenoyl-[acp] <=> NAD + Stearoyl-[acyl-carrier protein] | cytosol | 1.3.1.-, 1.3.1.9 | SE1039_RS03830 | -
fatty-acid--CoA ligase (hexadecenoate), peroxisomal | ATP + CoA + hexadecenoate => PPi + AMP + Hexadecenoyl-CoA | cytosol | - | SE1039_RS02050 and SE1039_RS00320 | -
Octanoyl-[acyl-carrier protein]:malonyl-CoA C-acyltransferase(decarboxylating, oxoacyl- and enoyl-reducing) | NADH + H+ + (2E)-Octenoyl-[acp] => NAD + Octanoyl-ACP | cytosol | 1.3.1.9, 2.3.1.86 | SE1039_RS03830 | -
Palmitate:CoA ligase (AMP-forming) | ATP + CoA + Palmitate => PPi + AMP + H+ + Palmitoyl-CoA | cytosol | 6.2.1.3 | SE1039_RS02050 and SE1039_RS00320 | -
Acetyl-CoA:carbon-dioxide ligase (ADP-forming) | ATP + Acetyl-CoA + H2CO3 <=> ADP + Phosphate + H+ + Malonyl-CoA | cytosol | 6.4.1.2 | SE1039_RS07140 | -
Hexadecanoyl-[acyl-carrier protein]:malonyl-CoA C-acyltransferase(decarboxylating, oxoacyl- and enoyl-reducing) | NADH + H+ + (2E)-Hexadecenoyl-[acp] => NAD + hexadecanoyl-acp | cytosol | 1.3.1.9, 2.3.1.86 | SE1039_RS03830 | -
Tetradecanoyl-[acyl-carrier protein]:malonyl-CoA C-acyltransferase(decarboxylating, oxoacyl- and enoyl-reducing) | NADH + 2 H+ + (2E)-Tetradecenoyl-[acp] => NAD + Myristoyl-ACP | cytosol | 1.3.1.9, 2.3.1.86 | SE1039_RS03830 | -
Hexanoyl-[acyl-carrier protein]:malonyl-CoA C-acyltransferase(decarboxylating, oxoacyl- and enoyl-reducing) | NADH + H+ + (2E)-Hexenoyl-[acp] => NAD + Hexanoyl-ACP | cytosol | 1.3.1.9, 2.3.1.86 | SE1039_RS03830 | -

Subsystem: Fatty acid biosynthesis